One subsystem of SRR9206111.asm1 (Gibbons-Lab/2021_microbiome_course_data), a genome-scale metabolic model of an organism or community that the file does not name: 7 reactions and 9 genes.
The model file names no subsystems; reactions are grouped by the subsystem or pathway that their identifiers have in BiGG, VMH, KEGG or MetaCyc, so a group may be only a fragment of its pathway.

- DAMP + DATP ⇌ 2 DADP in the cytosol. Adenylate kinase (d form), encoded by k141_1103_151 or k141_364_5. MetaNetX MNXR95454.
- H2O + 3'-Phosphoadenylyl sulfate → Adenosine 5'-phosphosulfate + Phosphate in the cytosol. 3'-Phospho-5'-adenylyl sulfate 3'-phosphohydrolase (EC 3.1.3.7), encoded by k141_1170_2 or k141_1172_364. KEGG R00508; MetaNetX MNXR96322.
- CMP + CTP ⇌ 2 CDP in the cytosol. Adenylate kinase, encoded by k141_1103_151. MetaNetX MNXR96876.
- CTP + DCMP ⇌ CDP + DCDP in the cytosol. Adenylate kinase, encoded by k141_1103_151. MetaNetX MNXR97054.
- DUDP + H2O → DUMP + H+ + Phosphate in the cytosol. Nucleoside-diphosphatase (dUDP) (EC 3.6.1.23), encoded by k141_157_5. MetaNetX MNXR101932.
- ATP + DIDP; 2'-deoxyinosine-5'-diphosphate(3-) ⇌ ADP + DITP(4-) in the cytosol. Nucleoside-diphosphate kinase (ATP dIDP) (EC 2.7.4.6), encoded by k141_364_5 or k141_704_32. Rhea 30939, 30940; KEGG R03530; MetaNetX MNXR101934.
- ATP + H+ + Sulfate → Adenosine 5'-phosphosulfate + Diphosphate in the cytosol. Sulfate adenylyltransferase (EC 2.7.7.4), encoded by k141_1172_366 or (k141_1172_367 and k141_1172_368). Rhea 18133, 18134; KEGG R00529; MetaNetX MNXR104240.

Subsystem: Nucleotides